Folate biosynthesis in Clostridiales bacterium UBA4224
Subsystem of 1950876.0 (lanl/friendlyNets), a genome-scale metabolic model of Clostridiales bacterium UBA4224. It holds 9 reactions and 6 genes.
The model file names no subsystems; reactions are grouped by the subsystem or pathway that their identifiers have in BiGG, VMH, KEGG or MetaCyc, so a group may be only a fragment of its pathway.

- 6-hydroxymethyl dihydropterin + ATP => AMP + H+ + 2-Amino-4-hydroxy-6-hydroxymethyl-7-8-dihydropteridinediphosphate in the cytosol. ATP:2-amino-4-hydroxy-6-hydroxymethyl-7,8-dihydropteridine 6'-pyrophosphotransferase (EC 2.7.6.3), encoded by MCX7950361.1.
- ABEE + 2-Amino-4-hydroxy-6-hydroxymethyl-7-8-dihydropteridinediphosphate => PPi + H+ + Dihydropteroate in the cytosol. 2-amino-4-hydroxy-6-hydroxymethyl-7,8-dihydropteridine-diphosphate:4-aminobenzoate 2-amino-4-hydroxydihydropteridine-6-methenyltransferase (EC 2.5.1.15), encoded by MCX7950361.1 or MCX7950479.1 or MCX7950360.1.
- ABEE + 6-hydroxymethyl dihydropterin <=> H2O + Dihydropteroate in the cytosol. 2-amino-4-hydroxy-6-hydroxymethyl-7,8-dihydropteridine:4-aminobenzoate 2-amino-4-hydroxydihydropteridine-6-methenyltransferase (EC 2.5.1.15), encoded by MCX7950361.1 or MCX7950479.1 or MCX7950360.1.
- ATP + L-Glutamate + Dihydropteroate => Dihydrofolate + ADP + Phosphate + H+ in the cytosol. 7,8-dihydropteroate:L-glutamate ligase (ADP-forming) (EC 6.3.2.12, 6.3.2.17), encoded by MCX7951733.1 and MCX7951733.1.
- H2O + GTP => Formamidopyrimidine nucleoside triphosphate in the cytosol. GTP 8,9-hydrolase (EC 3.5.4.16), encoded by MCX7950478.1.
- Formamidopyrimidine nucleoside triphosphate + H2O <=> Formate + 2,5-Diaminopyrimidine nucleoside triphosphate + H+ in the cytosol. formamidopyrimidine nucleoside triphosphate amidohydrolase (EC 3.5.4.16), encoded by MCX7950478.1.
- 2,5-Diaminopyrimidine nucleoside triphosphate <=> 2,5-Diamino-6-(5'-triphosphoryl-3',4'-trihydroxy-2'-oxopentyl)- amino-4-oxopyrimidine in the cytosol. 2,5-Diaminopyrimidine nucleoside triphosphate mutase (EC 3.5.4.16), encoded by MCX7950478.1.
- 2,5-Diamino-6-(5'-triphosphoryl-3',4'-trihydroxy-2'-oxopentyl)- amino-4-oxopyrimidine => 7,8-Dihydroneopterin 3'-triphosphate + H2O in the cytosol. 2-Amino-4-hydroxy-6-(erythro-1,2,3-trihydroxypropyl) dihydropteridine triphosphate hydrolase (EC 3.5.4.16), encoded by MCX7950478.1 or MCX7950753.1.
- ATP + L-Glutamate + Tetrahydrofolate => THF-L-glutamate + ADP + Phosphate + H+ in the cytosol. Tetrahydrofolate:L-glutamate gamma-ligase (ADP-forming) (EC 6.3.2.17), encoded by MCX7951733.1.

Genes: MCX7950361.1, MCX7950479.1, MCX7950360.1, MCX7950478.1, MCX7950753.1, MCX7951733.1